Zm_model_may_06_anaerobic_GF_2026_isobutanol (nnguyen3/Zmobilis-OptKnock): Transport, Outer Membrane
Organism: Zymomonas mobilis subsp. mobilis ZM4 = ATCC 31821
24 reactions and 24 genes.

1. Guanine transport via diffusion (extracellular to periplasm)
   Guanine [extracellular space] <-> Guanine [periplasm]

2. Coprogen transport via ton system (extracellular)
   H+ [periplasm] + Coprogen [extracellular space] -> H+ [cytosol] + Coprogen [periplasm]
   Genes: ZMO1_ZMO1717 and ZMO1_ZMO1716 and (ZMO1_ZMO1715 or ZMO1_ZMO2025) and ZMO1_ZMO0188

3. Ferric-dicitrate transport via ton system (extracellular)
   H+ [periplasm] + Fe(III)dicitrate [extracellular space] -> H+ [cytosol] + Fe(III)dicitrate [periplasm]
   Genes: ZMO1_ZMO1717 and ZMO1_ZMO1716 and (ZMO1_ZMO1715 or ZMO1_ZMO2025) and ZMO1_ZMO1986

4. Fe-enterobactin transport via ton system (extracellular)
   Fe-enterobactin [extracellular space] + H+ [periplasm] -> H+ [cytosol] + Fe-enterobactin [periplasm]
   Genes: ZMO1_ZMO1717 and ZMO1_ZMO1716 and (ZMO1_ZMO1715 or ZMO1_ZMO2025) and ZMO1_ZMO1631

5. Fatty acid (dodecanoate) transport via facilitated irreversible diffusion (extracellular to periplasm)
   Dodecanoate (n-C12:0) [extracellular space] -> Dodecanoate (n-C12:0) [periplasm]
   Genes: ZMO1_ZMO1440

6. Tetradecanoate transport via facilitated irreversible diffusion (extracellular to periplasm)
   Tetradecanoate (n-C14:0) [extracellular space] -> Tetradecanoate (n-C14:0) [periplasm]
   Genes: ZMO1_ZMO1440

7. Hexadecanoate transport via facilitated irreversible diffusion (extracellular to periplasm)
   Hexadecanoate (n-C16:0) [extracellular space] -> Hexadecanoate (n-C16:0) [periplasm]
   Genes: ZMO1_ZMO1440

8. Ferrichrome transport via ton system (extracellular)
   H+ [periplasm] + Ferrichrome [extracellular space] -> H+ [cytosol] + Ferrichrome [periplasm]
   Genes: ZMO1_ZMO1717 and ZMO1_ZMO1716 and (ZMO1_ZMO1715 or ZMO1_ZMO2025) and ZMO1_ZMO1631

9. Adenosine transport via diffusion (extracellular to periplasm)
   Adenosine [extracellular space] <-> Adenosine [periplasm]

10. Fe(III)hydroxamine transport via ton system (extracellular)
   H+ [periplasm] + Fe(III)hydroxamate [extracellular space] -> H+ [cytosol] + Fe(III)hydroxamate [periplasm]
   Genes: ZMO1_ZMO1717 and ZMO1_ZMO1716 and (ZMO1_ZMO1715 or ZMO1_ZMO2025) and ZMO1_ZMO1631

11. Copper transport out via proton antiport
   H+ [extracellular space] + Cu+ [cytosol] -> H+ [cytosol] + Cu+ [extracellular space]
   Genes: ZMO1_ZMO0285 or ZMO1_ZMO0780 or ZMO1_ZMO0798 or ZMO1_ZMO0964 or ZMO1_ZMO1429 or ZMO1_ZMO1525 and ZMO1_ZMO0283 or ZMO1_ZMO0778 or ZMO1_ZMO1527 or ZMO1_ZMO1528

12. Maltohexaose transport via diffusion (extracellular to periplasm) irreversible
   Maltohexaose [extracellular space] -> Maltohexaose [periplasm]

13. Ferric 2,3-dihydroxybenzoylserine transport via ton system (extracellular)
   H+ [periplasm] + Ferric 2,3-dihydroxybenzoylserine [extracellular space] -> H+ [cytosol] + Ferric 2,3-dihydroxybenzoylserine [periplasm]
   Genes: ZMO1_ZMO1717 and ZMO1_ZMO1716 and (ZMO1_ZMO1715 or ZMO1_ZMO2025) and ZMO1_ZMO1822 and ZMO1_ZMO0979

14. Ferroxamine transport via ton system (extracellular)
   H+ [periplasm] + Generic ferrioxamine-Fe-III [extracellular space] -> H+ [cytosol] + Generic ferrioxamine-Fe-III [periplasm]
   Genes: ZMO1_ZMO1717 and ZMO1_ZMO1716 and (ZMO1_ZMO1715 or ZMO1_ZMO2025) and ZMO1_ZMO1631

15. Chloramphenicol transport via TolC system
   H+ [periplasm] + Chloramphenicol [periplasm] -> H+ [cytosol] + Chloramphenicol [extracellular space]
   Genes: ZMO1_ZMO0282 or ZMO1_ZMO0779 or ZMO1_ZMO1529 and ZMO1_ZMO0283 or ZMO1_ZMO0778 or ZMO1_ZMO1527 or ZMO1_ZMO1528 or ZMO1_ZMO0282 or ZMO1_ZMO0779 or ZMO1_ZMO1529 and ZMO1_ZMO0283 or ZMO1_ZMO0778 or ZMO1_ZMO1527 or ZMO1_ZMO1528

16. Fusidic acid transport via TolC system
   Fusidic acid [periplasm] + H+ [periplasm] -> H+ [cytosol] + Fusidic acid [extracellular space]
   Genes: ZMO1_ZMO0282 or ZMO1_ZMO0779 or ZMO1_ZMO1529 and ZMO1_ZMO0283 or ZMO1_ZMO0778 or ZMO1_ZMO1527 or ZMO1_ZMO1528 or ZMO1_ZMO0282 or ZMO1_ZMO0779 or ZMO1_ZMO1529 and ZMO1_ZMO0283 or ZMO1_ZMO0778 or ZMO1_ZMO1527 or ZMO1_ZMO1528

17. Minocycline transport via TolC system
   H+ [periplasm] + Minocycline [periplasm] -> H+ [cytosol] + Minocycline [extracellular space]
   Genes: ZMO1_ZMO0282 or ZMO1_ZMO0779 or ZMO1_ZMO1529 and ZMO1_ZMO0283 or ZMO1_ZMO0778 or ZMO1_ZMO1527 or ZMO1_ZMO1528 or ZMO1_ZMO0282 or ZMO1_ZMO0779 or ZMO1_ZMO1529 and ZMO1_ZMO0283 or ZMO1_ZMO0778 or ZMO1_ZMO1527 or ZMO1_ZMO1528

18. Doxorubicin transport via TolC system
   H+ [periplasm] + Doxorubicin [periplasm] -> H+ [cytosol] + Doxorubicin [extracellular space]
   Genes: ZMO1_ZMO0282 or ZMO1_ZMO0779 or ZMO1_ZMO1529 and ZMO1_ZMO0283 or ZMO1_ZMO0778 or ZMO1_ZMO1527 or ZMO1_ZMO1528 or ZMO1_ZMO0282 or ZMO1_ZMO0779 or ZMO1_ZMO1529 and ZMO1_ZMO0283 or ZMO1_ZMO0778 or ZMO1_ZMO1527 or ZMO1_ZMO1528

19. Novobiocin transport via TolC system
   Novobiocin [periplasm] + H+ [periplasm] -> Novobiocin [extracellular space] + H+ [cytosol]
   Genes: ZMO1_ZMO0282 or ZMO1_ZMO0779 or ZMO1_ZMO1529 and ZMO1_ZMO0283 or ZMO1_ZMO0778 or ZMO1_ZMO1527 or ZMO1_ZMO1528 or ZMO1_ZMO0282 or ZMO1_ZMO0779 or ZMO1_ZMO1529 and ZMO1_ZMO0283 or ZMO1_ZMO0778 or ZMO1_ZMO1527 or ZMO1_ZMO1528

20. Tetracycline transport via TolC system
   H+ [periplasm] + Tetracycline [periplasm] -> H+ [cytosol] + Tetracycline [extracellular space]
   Genes: ZMO1_ZMO0282 or ZMO1_ZMO0779 or ZMO1_ZMO1529 and ZMO1_ZMO0283 or ZMO1_ZMO0778 or ZMO1_ZMO1527 or ZMO1_ZMO1528 or ZMO1_ZMO0282 or ZMO1_ZMO0779 or ZMO1_ZMO1529 and ZMO1_ZMO0283 or ZMO1_ZMO0778 or ZMO1_ZMO1527 or ZMO1_ZMO1528

21. Rifampin transport via TolC system
   H+ [periplasm] + Rifampin [periplasm] -> H+ [cytosol] + Rifampin [extracellular space]
   Genes: ZMO1_ZMO0282 or ZMO1_ZMO0779 or ZMO1_ZMO1529 and ZMO1_ZMO0283 or ZMO1_ZMO0778 or ZMO1_ZMO1527 or ZMO1_ZMO1528 or ZMO1_ZMO0282 or ZMO1_ZMO0779 or ZMO1_ZMO1529 and ZMO1_ZMO0283 or ZMO1_ZMO0778 or ZMO1_ZMO1527 or ZMO1_ZMO1528

22. Cob(1)alamin transport via ton system (extermal)
   H+ [periplasm] + Cob(I)alamin [extracellular space] -> H+ [cytosol] + Cob(I)alamin [periplasm]
   Genes: ZMO1_ZMO1717 and ZMO1_ZMO1716 and ZMO1_ZMO2025 and ZMO1_ZMO0162

23. Cobinamide transport via ton system (extermal)
   H+ [periplasm] + Cobinamide [extracellular space] -> H+ [cytosol] + Cobinamide [periplasm]
   Genes: ZMO1_ZMO1717 and ZMO1_ZMO1716 and ZMO1_ZMO2025 and ZMO1_ZMO0162

24. Adenosylcobalimin transport via ton system (extermal)
   Adenosylcobalamin [extracellular space] + H+ [periplasm] -> H+ [cytosol] + Adenosylcobalamin [periplasm]
   Genes: ZMO1_ZMO0979